Isoquinoline alkaloid biosynthesis in Companilactobacillus crustorum
Subsystem of Lactobacillus crustorum JCM 15951 (Tjmoutinho/Lactobacillus), a genome-scale metabolic model of Companilactobacillus crustorum. It holds 3 reactions and 1 gene.
The model file names no subsystems; reactions are grouped by the subsystem or pathway that their identifiers have in BiGG, VMH, KEGG or MetaCyc, so a group may be only a fragment of its pathway.

- 2 O2 + H+ + Isocorypalmine ⇌ 2 H2O2 + Columbamine in the cytosol. (S)-Tetrahydrocolumbamine:oxigen oxidoreductase (EC 1.3.3.8), encoded by 1423737_._3_._peg_._175.
- 2 O2 + H+ + Tetrahydropalmatine ⇌ 2 H2O2 + Palmatine in the cytosol. tetrahydropalmatine:oxygen oxidoreductase (EC 1.3.3.8), encoded by 1423737_._3_._peg_._175.
- 2 O2 + H+ + (S)-Canadine ⇌ 2 H2O2 + Berberine in the cytosol. (S)-Tetrahydroberberine:oxigen oxidoreductase (EC 1.3.3.8), encoded by 1423737_._3_._peg_._175.